189426.0 (lanl/friendlyNets): Glycerophospholipid metabolism
Organism: Paenibacillus odorifer
5 reactions and 4 genes.
The model file names no subsystems; reactions are grouped by the subsystem or pathway that their identifiers have in BiGG, VMH, KEGG or MetaCyc, so a group may be only a fragment of its pathway.

1. sn-Glycero-3-phosphocholine glycerophosphohydrolase, EC 3.1.4.2, 3.1.4.46
   Glycerophosphocholine + H2O -> Choline + H+ + Glycerol-3-phosphate  (cytosol)
   Genes: AIQ72712.1 or AIQ73591.1 or AIQ74465.1

2. sn-Glycerol-3-phosphate:NADP+ 2-oxidoreductase, EC 1.1.1.94
   NADP + Glycerol-3-phosphate <-> NADPH + H+ + Glycerone-phosphate  (cytosol)
   Genes: AIQ75488.1

3. sn-Glycerol-3-phosphate:NAD+ 2-oxidoreductase, EC 1.1.1.8, 1.1.1.94
   NAD + Glycerol-3-phosphate <-> NADH + H+ + Glycerone-phosphate  (cytosol)
   Genes: AIQ75488.1

4. CTP:sn-glycerol-3-phosphate cytidylyltransferase, EC 2.7.7.39
   CTP + Glycerol-3-phosphate -> PPi + CDPglycerol  (cytosol)

5. sn-Glycero-3-phosphoethanolamine glycerophosphohydrolase, EC 3.1.4.2, 3.1.4.46
   H2O + Glycerophosphoethanolamine -> Aminoethanol + H+ + Glycerol-3-phosphate  (cytosol)
   Genes: AIQ72712.1 or AIQ73591.1 or AIQ74465.1